blankName (saracardoso/Metabolic_Models): Starch and sucrose metabolism
Organism: Homo sapiens
38 reactions and 31 genes.

1. MAR04122, EC 1.1.1.22
   H2O + 2 NAD+ + UDP-glucose -> 3 H+ + 2 NADH + UDP-glucuronate  (cytosol)
   Genes: UGDH
   Evidence: PMID 9737970, 9850599
   KEGG R00286; MetaNetX MNXR105063

2. MAR04837, EC 3.2.1.28
   H2O + trehalose -> 2 glucose  (extracellular)
   Genes: TREH or PGGHG
   Evidence: PMID 5125320, 8222277, 8773341, 9427547
   KEGG R00010; MetaNetX MNXR95163 Closed in the default model.

3. MAR09727, EC 2.4.1.11
   UDP-glucose -> H+ + UDP + glycogen  (cytosol)
   Genes: GYS1 or GYS2 or PPP1R3C or PPP1R3B Closed in the default model.

4. MAR08568, EC 3.2.1.1
   H2O + maltodecaose -> fructose + maltononaose  (cytosol)
   Genes: LYZL1 or AMY1B or AMY1C or AMY1A or AMY2B or AMY2A
   MetaNetX MNXR103496 Closed in the default model.

5. MAR08570, EC 3.2.1.1
   2 H2O + maltononaose -> 2 fructose + maltoheptaose  (cytosol)
   Genes: LYZL1 or AMY1B or AMY1C or AMY1A or AMY2B or AMY2A
   MetaNetX MNXR158862 Closed in the default model.

6. MAR08572, EC 3.2.1.1
   H2O + maltoheptaose -> fructose + maltohexaose  (cytosol)
   Genes: LYZL1 or AMY1B or AMY1C or AMY1A or AMY2B or AMY2A
   MetaNetX MNXR103495 Closed in the default model.

7. MAR08574, EC 3.2.1.1
   H2O + maltohexaose -> fructose + maltopentaose  (cytosol)
   Genes: LYZL1 or AMY1B or AMY1C or AMY1A or AMY2B or AMY2A
   MetaNetX MNXR103491 Closed in the default model.

8. MAR08576, EC 3.2.1.1
   H2O + maltopentaose -> fructose + maltotetraose  (cytosol)
   Genes: LYZL1 or AMY1B or AMY1C or AMY1A or AMY2B or AMY2A
   MetaNetX MNXR103488 Closed in the default model.

9. MAR08578, EC 3.2.1.1
   H2O + maltotetraose -> fructose + maltotriose  (cytosol)
   Genes: LYZL1 or AMY1B or AMY1C or AMY1A or AMY2B or AMY2A
   MetaNetX MNXR103479

10. MAR08591, EC 3.2.1.20
   H2O + maltotriose -> glucose + maltose  (cytosol)
   Genes: GANC or MGAM
   MetaNetX MNXR101619

11. MAR08582, EC 3.2.1.1
   H2O + maltose -> 2 fructose  (cytosol)
   Genes: LYZL1 or AMY1B or AMY1C or AMY1A or AMY2B or AMY2A Closed in the default model.

12. MAR08587, EC 3.2.1.20
   H2O + maltose -> 2 glucose  (cytosol)
   Genes: GANC or MGAM
   KEGG R00028; MetaNetX MNXR101350 Closed in the default model.

13. MAR08580, EC 3.2.1.1
   H2O + maltotriose -> fructose + maltose  (cytosol)
   Genes: LYZL1 or AMY1B or AMY1C or AMY1A or AMY2B or AMY2A Closed in the default model.

14. MAR08569, EC 3.2.1.1
   H2O + maltodecaose -> glucose + maltononaose  (extracellular)
   Genes: LYZL1 or AMY1B or AMY1C or AMY1A or AMY2B or AMY2A
   MetaNetX MNXR103497 Closed in the default model.

15. MAR08571, EC 3.2.1.1
   2 H2O + maltononaose -> 2 glucose + maltoheptaose  (extracellular)
   Genes: LYZL1 or AMY1B or AMY1C or AMY1A or AMY2B or AMY2A
   MetaNetX MNXR158863 Closed in the default model.

16. MAR08573, EC 3.2.1.1
   H2O + maltoheptaose -> glucose + maltohexaose  (extracellular)
   Genes: LYZL1 or AMY1B or AMY1C or AMY1A or AMY2B or AMY2A
   MetaNetX MNXR145626 Closed in the default model.

17. MAR08575, EC 3.2.1.1
   H2O + maltohexaose -> glucose + maltopentaose  (extracellular)
   Genes: LYZL1 or AMY1B or AMY1C or AMY1A or AMY2B or AMY2A
   MetaNetX MNXR101622 Closed in the default model.

18. MAR08577, EC 3.2.1.1
   H2O + maltopentaose -> glucose + maltotetraose  (extracellular)
   Genes: LYZL1 or AMY1B or AMY1C or AMY1A or AMY2B or AMY2A
   MetaNetX MNXR101621 Closed in the default model.

19. MAR08579, EC 3.2.1.1
   H2O + maltotetraose -> glucose + maltotriose  (extracellular)
   Genes: LYZL1 or AMY1B or AMY1C or AMY1A or AMY2B or AMY2A
   MetaNetX MNXR101620 Closed in the default model.

20. MAR08581, EC 3.2.1.1
   H2O + maltotriose -> glucose + maltose  (extracellular)
   Genes: LYZL1 or AMY1B or AMY1C or AMY1A or AMY2B or AMY2A Closed in the default model.

21. MAR03989, EC 3.2.1.20
   H2O + maltose -> 2 glucose  (extracellular)
   Genes: CAPN3 or GAA or GANC or MGAM
   Evidence: PMID 1885588, 2141837, 3128290, 6362728, 7358666
   KEGG R00028; MetaNetX MNXR101350 Closed in the default model.

22. MAR08592, EC 3.2.1.20
   H2O + maltotriose -> glucose + maltose  (lysosome)
   Genes: GAA
   MetaNetX MNXR101619

23. MAR08589, EC 3.2.1.20
   H2O + maltose -> 2 glucose  (lysosome)
   Genes: GAA
   KEGG R00028; MetaNetX MNXR101350

24. MAR08583, EC 3.2.1.3
   8 H2O + starch structure 1 -> 8 glucose + starch structure 2  (extracellular)
   Genes: MGAM
   KEGG R01790; MetaNetX MNXR107171, MNXR95832 Closed in the default model.

25. MAR08584, EC 3.2.1.10
   H2O + starch structure 2 -> glucose + maltose  (extracellular)
   Genes: SI
   MetaNetX MNXR102084 Closed in the default model.

26. Alpha-Amylase, Extracellular (Glygn2 -> Glygn4), EC 3.2.1.1
   8 H2O + glycogenin G4G7 -> 8 glucose + Glycogen, Structure 4 (Glycogenin-1,6-{2[1,4-Glc], [1,4-Glc]})  (extracellular)
   Genes: (SLC7A9 and SLC3A1) or SLC3A2 or AMY1B or AMY1C or AMY1A or AMY2B or AMY2A
   MetaNetX MNXR95833 Closed in the default model.

27. Oligo-1, 6-Glucosidase (Glygn4 -> Glygn5), Extracellular, EC 3.2.1.10
   H2O + Glycogen, Structure 4 (Glycogenin-1,6-{2[1,4-Glc], [1,4-Glc]}) -> glucose + Glycogen, Structure 5 (Glycogenin-2[1,4-Glc])  (extracellular)
   Genes: SI
   MetaNetX MNXR102083 Closed in the default model.

28. Alpha, Alpha-Trehalase, EC 3.2.1.28
   H2O + trehalose -> 2 glucose  (cytosol)
   Genes: TREH or PGGHG
   MetaNetX MNXR95163 Closed in the default model.

29. UDPglucose Pyrophosphohydrolase, EC 3.6.1.45
   H2O + UDP-glucose -> 2 H+ + UMP + glucose-1-phosphate  (extracellular)
   Genes: ENPP3 or ENPP1
   Evidence: PMID 11579996, 11946484, 12429023, 12846830, 1315502, 2822037, 2848456, 3001038, 4403504, 7532398, 7860751, 8001561
   MetaNetX MNXR105070

30. MAR05395, EC 2.4.1.186
   glycogenin + 8 UDP-glucose -> glycogenin G8 + 8 H+ + 8 UDP  (cytosol)
   Genes: GYG2 or GYG1
   Evidence: PMID 12133002, 4475632, 5810070
   KEGG R03681

31. MAR05396, EC 2.4.1.11
   glycogenin G8 + 3 UDP-glucose -> glycogenin G11 + 3 H+ + 3 UDP  (cytosol)
   Genes: GYG2 or GYS1 or GYS2 or GYG1
   Evidence: PMID 12133002, 4475632, 5810070
   MetaNetX MNXR100244

32. MAR05397, EC 2.4.1.18
   glycogenin G11 -> glycogenin G4G7  (cytosol)
   Genes: GBE1
   Evidence: PMID 12133002, 4475632, 5810070
   MetaNetX MNXR100154

33. MAR05398, EC 2.4.1.1
   glycogenin G4G7 + 3 Pi -> 3 glucose-1-phosphate + glycogenin G4G4  (cytosol)
   Genes: PYGM or PYGL or PYGB
   Evidence: PMID 12133002, 4475632, 5810070
   MetaNetX MNXR100265

34. MAR08585, EC 2.7.1.106
   1,3-bisphospho-D-glycerate + glucose-1-phosphate -> 3-phospho-D-glycerate + glucose-1,6-bisphosphate  (cytosol)
   Genes: PGM2L1
   Rhea 16770, 16769; KEGG R01660; MetaNetX MNXR107111

35. MAR05399, EC 2.4.1.25
   glycogenin G4G4 -> glycogenin G7G1  (cytosol)
   Genes: AGL
   Evidence: PMID 12133002, 4475632, 5810070
   MetaNetX MNXR105467

36. MAR05400, EC 3.2.1.33
   glycogenin G7G1 + H2O -> glucose + glycogenin G7  (cytosol)
   Genes: AGL
   Evidence: PMID 12133002, 4475632, 5810070
   MetaNetX MNXR105468

37. MAR05401, EC 2.4.1.1
   glycogenin G7 + 7 Pi -> 7 glucose-1-phosphate + glycogenin  (cytosol)
   Genes: PYGM or PYGL or PYGB
   Evidence: PMID 12133002, 4475632, 5810070

38. Glycogen Debranching Enzyme, EC 3.2.1.33
   glycogenin G4G4 + H2O -> glucose + glycogenin G7  (cytosol)
   Genes: AGL
   Evidence: PMID 1374391
   MetaNetX MNXR100242